GCA_001077535.2 (dienerlab/2026_strain_course): ectoine biosynthesis
Organism: an organism or community that the file does not name
3 reactions and 4 genes.

- ATP + L-Aspartate <-> ADP + 4-Phospho-L-aspartate in the cytosol. ATP:L-aspartate 4-phosphotransferase (EC 2.7.2.4), encoded by CP011968_1_1261 or CP011968_1_1993.
- Phosphate + NADP + L-Aspartate4-semialdehyde <-> H+ + NADPH + 4-Phospho-L-aspartate in the cytosol. L-Aspartate-4-semialdehyde:NADP+ oxidoreductase (phosphorylating) (EC 1.2.1.11), encoded by CP011968_1_3152.
- L-Glutamate + L-Aspartate4-semialdehyde <-> 2-Oxoglutarate + L-2,4-Diaminobutyrate in the cytosol. L-2,4-diaminobutyrate:2-oxoglutarate 4-aminotransferase (EC 2.6.1.76), encoded by CP011968_1_2102.

Genes: CP011968_1_1261, CP011968_1_1993, CP011968_1_3152, CP011968_1_2102